SRR9206014.asm1 (Gibbons-Lab/2021_microbiome_course_data): genome-scale metabolic model of an organism or community that the file does not name
File SRR9206014.asm1.xml.gz in the GitHub repository Gibbons-Lab/2021_microbiome_course_data.
Description: This model was built with CarveMe version 1.5.1

The model has 2382 reactions, 1451 metabolites and 737 genes. Metabolites by compartment: cytosol 978, periplasm 251, extracellular space 222.
The model file names no subsystems; reactions are grouped by the subsystem or pathway that their identifiers have in BiGG, VMH, KEGG or MetaCyc, so a group may be only a fragment of its pathway.

Subsystems (reactions, genes):
- Exchange and demand reactions: 217, 0
- Transport, Inner Membrane: 189, 77
- Transport: 130, 87
- Nucleotide Salvage Pathway: 129, 66
- Cofactor and Prosthetic Group Biosynthesis: 129, 114
- Alternate Carbon Metabolism: 120, 105
- Glycerophospholipid metabolism: 99, 12
- PHAs Metabolism: 95, 3
- Transport, Outer Membrane Porin: 79, 4
- Inorganic Ion Transport and Metabolism: 49, 55
- Reactions with no subsystem: 47, 34
- Cell Envelope Biosynthesis: 44, 29
- Nucleotide Metabolism: 39, 16
- Transport, extracellular: 38, 29
- Murein Recycling: 35, 17
- Amino Acid Metabolism: 32, 23
- Membrane Lipid Metabolism: 29, 14
- Glycolysis / Gluconeogenesis: 29, 45
- Purine and Pyrimidine Biosynthesis: 28, 33
- Arginine and proline metabolism: 27, 20
- Oxidative Phosphorylation: 27, 38
- Methionine Metabolism: 26, 18
- Transport, Outer Membrane: 25, 10
- Cofactor and Prosthetic Group Metabolism: 23, 27
- Valine, leucine, and isoleucine metabolism: 22, 20
- Pyrimidine metabolism: 21, 8
- Tyrosine, Tryptophan, and Phenylalanine Metabolism: 20, 25
- Histidine metabolism: 19, 16
- Pyruvate metabolism: 18, 27
- Folate Metabolism: 18, 19
- Transport, solvent extrusion: 17, 8
- Threonine and Lysine Metabolism: 17, 23
- Fatty Acid Metabolism: 17, 10
- Cysteine Metabolism: 16, 25
- Butanoate metabolism: 16, 17
- Citric Acid Cycle: 16, 21
- Amino acids and related molecules: 16, 12
- Pentose phosphate pathway: 15, 17
- Glycine and Serine Metabolism: 14, 18
- Murein Biosynthesis: 12, 10
- Lipid Metabolism: 11, 5
- Nitrogen metabolism: 11, 9
- Xenobiotic tolerance: 11, 3
- Purine metabolism: 10, 7
- ATP-driven transport: 10, 5
- Valine, leucine and isoleucine degradation: 10, 10
- Alanine and Aspartate Metabolism: 9, 13
- Glutamate metabolism: 9, 13
- Iron uptake and metabolism: 8, 3
- Polyprenyl Metabolism: 8, 4
- Metabolite Repair: 8, 2
- Nucleotides and nucleic acids: 7, 4
- Fructose and mannose metabolism: 7, 8
- Lysine biosynthesis: 7, 5
- Methylglyoxal Metabolism: 7, 11
- Energy Production and Conversion: 7, 6
- Vitamins and Cofactor Biosynthesis: 7, 4
- Nucleotides: 7, 6
- Glycine, serine and threonine metabolism: 7, 10
- Lysine metabolism: 7, 3
- NAD Metabolism: 7, 7
- Fatty acid activation: 7, 6
- Mannan Metabolism: 7, 1
- Central Metabolism: 6, 7
- Transport, ABC system: 6, 6
- Carbohydrate Metabolism: 6, 3
- Secondary transporters: 6, 7
- Selenoamino acid metabolism: 6, 6
- Carbohydrates and related molecules: 6, 5
- Folate biosynthesis: 6, 4
- Lipids: 5, 6
- Fatty Acid Degradation: 5, 7
- Propanoate metabolism: 5, 4
- TCA cycle: 5, 10
- Redox Metabolism: 5, 5
- Galactose metabolism: 5, 4
- Glyoxylate Metabolism: 5, 3
- Alginate biosynthesis: 4, 2
- Aromatic Compound degradation: 4, 1
- Starch and sucrose metabolism: 4, 6
- Transport of unknown mechanism: 4, 0
- Heavy Metal Tolerance: 4, 2
- Glyoxylate and dicarboxylate metabolism: 4, 5
- Fatty acid synthesis: 4, 7
- Terpenoid backbone biosynthesis: 4, 3
- Xylan Metabolism: 4, 2
- Anaplerotic Reactions: 4, 4
- Riboflavin metabolism: 3, 4
- Phenylalanine, tyrosine and tryptophan biosynthesis: 3, 4
- Nicotinate and nicotinamide metabolism: 3, 2
- Membrane bioenergetics: 3, 4
- One carbon pool by folate: 3, 4
- Pyrimidine catabolism: 3, 3
- Vitamin B6 metabolism: 3, 2
- Pantothenate and CoA biosynthesis: 2, 2
- Ubiquinone and other terpenoid-quinone biosynthesis: 2, 2
- Pentose and glucuronate interconversions: 2, 4
- aminophosphonate metabolism: 2, 4
- Phosphonate and phosphinate metabolism: 2, 2
- Thiamine metabolism: 2, 2
- Coenzymes and prosthetic groups: 2, 2
- Purine metabolism (De novo): 2, 2
- beta-Alanine metabolism: 2, 2
- Sulfur metabolism: 2, 2
- ROS Detoxification: 2, 2
- Oxidoreduction of electron transfer metabolites: 2, 1
- Glucan Metabolism: 2, 3
- Glutathione metabolism: 2, 3
- Nitrite metabolism: 2, 2
- Stickland Reaction: 2, 2
- Channel-type facilitator: 2, 5
- Respiratory chain: 2, 7
- Cell Wall/Membrane/Envelope Metabolism: 2, 2
- Biomass and maintenance functions: 2, 2
- Gluconeogenesis: 2, 1
- Inorganic polyphosphates metabolism: 2, 1
- Aminosugar metabolism: 2, 7
- 1 2 Propanediol Catabolism: 1, 0
- Alternate Carbon: 1, 1
- Urea cycle and metabolism of amino groups: 1, 0
- PHB byosynthesis: 1, 1
- Amino acid metabolism: Valine, Leucine and Isoleucine biosynthesis: 1, 2
- Alternate Carbon, Butanediol Metabolism: 1, 2
- Vitamins & Cofactor Biosynthesis: 1, 0
- Amino acid metabolism: Cysteine and Methionine metabolism: 1, 1
- IMP Biosynthesis: 1, 2
- Glycerolipid metabolism: 1, 5
- Ubiquinone Biosynthesis: 1, 1
- ARG transport: 1, 1
- Alanine, aspartate and glutamate metabolism: 1, 1
- Cell Envelope Biosynthesis, Cellulose Metabolism: 1, 1
- Alternate Carbon and Nitrogen source, Nucleotide Metabolism: 1, 0
- Other Amino Acid Metabolism: 1, 2
- Other function: 1, 1
- Alternate Carbon and Nitrogen source, Amines and Polyamines Metabolism: 1, 1
- Alternate Carbon and Nitrogen source, D Amino acids Metabolism: 1, 0
- Alternate Carbon, Ascorbate and Aldarate Metabolism: 1, 0
- Methionine Salvage: 1, 0
- Energy Metabolism: 1, 2
- Cholesterol metabolism: 1, 3
- Lysine degradation: 1, 0
- Vitamin B12 and protoheme metabolism: 1, 1
- Putative Transporters: 1, 1
- Photorespiration/Glyoxylate Degredation: 1, 1
- Calvin cycle/Pentose phosphate pathway: 1, 1
- Teichoic acid biosynthesis: 1, 1
- Sulfite metabolism: 1, 0
- Citrate cycle (TCA cycle): 1, 1
- Fatty acid elongation: 1, 5
- Laminarine Metabolism: 1, 2
- Membrane Metabolism: 1, 2
- Photosynthesis: 1, 1
- Cofactor and Prosthetic Group Biosynthesis, Terpenoid backbone biosynthesis: 1, 1
- Inositol phosphate metabolism: 1, 1
- Cofactor biosynthesis: Folate biosynthesis: 1, 2
- Other: 1, 0
- Porphyrin and chlorophyll metabolism: 1, 1
- Aromatic Compounds Degradation, Phenylacetyl CoA Catabolom: 1, 0
- CoA Biosynthesis: 1, 1
- Translation: 1, 2
- Pyridoxine Metabolism: 1, 1
- Raffinose Metabolism: 1, 1
- Alternate Carbon source: 1, 1
- Glycogen and sucrose metabolism: 1, 1
- FUM transport: 1, 1
- Thiamin Biosynthesis: 1, 1
- Tryptophan metabolism: 1, 2

Biomass reaction Biomass reaction: 0.000223 10-Formyltetrahydrofolate + 0.513689 L-Alanine + 0.000223 S-Adenosyl-L-methionine + 0.295792 L-Arginine + 0.241055 L-Asparagine + 0.241055 L-Aspartate + 54.1248 ATP + 0.005205 Calcium + 0.005205 Chloride + 0.000576 Coenzyme A + 0.0001 Co2+ + 0.133508 CTP + 0.000709 Copper + 0.09158 L-Cysteine + 0.026166 DATP + 0.027017 DCTP + 0.027017 DGTP + 0.026166 DTTP + 0.000223 Flavin adenine dinucleotide oxidized + 0.006715 Fe2+ + 0.007808 Iron (Fe3+) + 0.26316 L-Glutamine + 0.26316 L-Glutamate + 0.612638 Glycine + 0.215096 GTP + 48.6015 H2O + 0.094738 L-Histidine + 0.290529 L-Isoleucine + 0.195193 Potassium + 0.450531 L-Leucine + 0.343161 L-Lysine + 0.153686 L-Methionine + 0.008675 Magnesium + 0.000223 5,10-Methylenetetrahydrofolate + 0.000691 Manganese + 0.0001 Menaquinol 8 + 0.001831 Nicotinamide adenine dinucleotide + 0.000447 Nicotinamide adenine dinucleotide phosphate + 0.185265 L-Phenylalanine + 0.221055 L-Proline + 0.000223 Pyridoxal 5'-phosphate + 0.000223 Riboflavin C17H20N4O6 + 0.215792 L-Serine + 0.004338 Sulfate + 0.000223 5,6,7,8-Tetrahydrofolate + 0.000223 Thiamine diphosphate + 0.253687 L-Threonine + 0.056843 L-Tryptophan + 0.137896 L-Tyrosine + 0.1 Undecaprenyl-diphospho-N-acetylmuramoyl-(N-acetylglucosamine)-L-ala-D-glu-meso-2,6-diaminopimeloyl-D-ala-D-ala + 0.144104 UTP + 0.423162 L-Valine + 0.000341 Zinc => 53.95 ADP + 53.95 H+ + 53.9457 Phosphate + 0.773903 Diphosphate